One subsystem of AGORA2 Blautia torques ERR1022304, a genome-scale metabolic model of Blautia torques ERR1022304, version 2.01: 7 reactions and 13 genes.

1. Alanine Racemase, EC 5.1.1.1
   L-alanine <=> D-alanine  (cytosol)
   Genes: ERR1022304.contigs.RAST.CDS.1971

2. D-alanine--D-alanine ligase (EC 6.3.2.4)
   2 D-alanine + ATP => ADP + D-Alanyl-D-alanine + H+ + phosphate  (cytosol)

3. Argininosuccinate Synthase, EC 6.3.4.5
   L-aspartate + ATP + L-citrulline => AMP + N(omega)-(L-Arginino)succinate + H+ + Diphosphate  (cytosol)
   Genes: ERR1022304.contigs.RAST.CDS.1986 or ERR1022304.contigs.RAST.CDS.1640

4. Argininosuccinate Lyase, EC 4.3.2.1
   N(omega)-(L-Arginino)succinate <=> L-arginine + Fumarate  (cytosol)
   Genes: ERR1022304.contigs.RAST.CDS.1577

5. Asparagine Synthase (Glutamine-Hydrolysing), EC 6.3.5.4
   L-aspartate + ATP + L-glutamine + H2O => AMP + L-asparagine + L-glutamate + H+ + Diphosphate  (cytosol)
   Genes: ERR1022304.contigs.RAST.CDS.1684 or ERR1022304.contigs.RAST.CDS.1823 or ERR1022304.contigs.RAST.CDS.1768 or ERR1022304.contigs.RAST.CDS.1357

6. Aspartate Transaminase, EC 2.6.1.1
   2-Oxoglutarate + L-aspartate <=> L-glutamate + Oxaloacetate  (cytosol)
   Genes: ERR1022304.contigs.RAST.CDS.1741 or ERR1022304.contigs.RAST.CDS.291 or ERR1022304.contigs.RAST.CDS.2164 or ERR1022304.contigs.RAST.CDS.2812

7. asparagine synthetase, EC 6.3.1.1
   L-aspartate + ATP + Ammonium => AMP + L-asparagine + H+ + Diphosphate  (cytosol)
   Genes: ERR1022304.contigs.RAST.CDS.2478

Genes: ERR1022304.contigs.RAST.CDS.1971, ERR1022304.contigs.RAST.CDS.1577, ERR1022304.contigs.RAST.CDS.1986, ERR1022304.contigs.RAST.CDS.1640, ERR1022304.contigs.RAST.CDS.1684, ERR1022304.contigs.RAST.CDS.1823, ERR1022304.contigs.RAST.CDS.1768, ERR1022304.contigs.RAST.CDS.1357, ERR1022304.contigs.RAST.CDS.2478, ERR1022304.contigs.RAST.CDS.1741, ERR1022304.contigs.RAST.CDS.291, ERR1022304.contigs.RAST.CDS.2164, ERR1022304.contigs.RAST.CDS.2812

Subsystem: Alanine and aspartate metabolism